AGORA2 Campylobacter jejuni subsp jejuni 1336, a genome-scale metabolic model of Campylobacter jejuni subsp jejuni 1336: subsystems with one or two reactions

1. 2-Dehydro-3-deoxy-L-arabinonate hydro-lyase, EC 4.2.1.43
   2-Dehydro-3-deoxy-L-pentonate => 2,5-Dioxopentanoate + H2O  (cytosol)
   Genes: WP_002861863.1 or C1336_RS02355
2. 5-Dehydro-4-deoxy-D-glucarate hydro-lyase (decarboxylating), irreversible
   5-Dehydro-4-deoxy-D-glucarate + H+ => 2,5-Dioxopentanoate + CO2 + H2O  (cytosol)
   Genes: WP_002861857.1
Subsystem: Ascorbate and aldarate metabolism

1. 4-oxalocrotonate tautomerase, EC 5.3.2.6
   2-Hydroxymuconate <=> 4-Oxalocrotonate  (cytosol)
   Genes: C1336_RS06850
2. 4-carboxymuconolactone decarboxylase, EC 4.1.1.44
   2-Carboxy-2,5-dihydro-5-oxofuran-2-acetate + H+ => 5-Oxo-4,5-dihydrofuran-2-acetate + CO2  (cytosol)
   Genes: C1336_RS00600 or WP_002861228.1
Subsystem: Benzoate degradation

1. 2-hydroxyglutarate dehydrogenase, EC 1.1.99.2
   2-Oxoglutarate + H+ + NADH <=> 2-hydroxyglutarate + NAD+  (cytosol)
   Genes: WP_002861589.1
Subsystem: Butanoate metabolism

1. 4 hydroxybenzoate carboxy lyase phenol forming
   4-hydroxybenzoate + H+ <=> CO2 + Phenol  (cytosol)
   Genes: WP_002861486.1 or C1336_RS04255 or WP_002861831.1
2. Acylamide aminohydrolase, EC 3.5.1.4
   Benzamide + H2O => benzoate + Ammonium  (cytosol)
   Genes: C1336_RS03285
Subsystem: Aminobenzoate degradation

1. UDP-apiose:apigenin 7-O-beta-D-glucoside 2-O-beta-D-apiofuranosyltransferase
   Apigenin 7-O-beta-D-glucoside + UDP-apiose <=> Apigenin 7-O-[beta-D-apiosyl-(1->2)-beta-D-glucoside] + H+ + UDP  (cytosol)
   Genes: C1336_RS03020
Subsystem: Plant polysaccharide degradation

1. Acetyl-CoA:cortisol O-acetyltransferase
   Acetyl-CoA + cortisol <=> CoA + Hydrocortisone acetate  (cytosol)
   Genes: WP_002861412.1
Subsystem: Steroid metabolism

1. Adenine Phosphoribosyltransferase, EC 2.4.2.7, 2.4.2.8
   Adenine + 5-Phospho-alpha-D-ribose 1-diphosphate => AMP + Diphosphate  (cytosol)
   Genes: WP_002861618.1 or C1336_RS03705
2. uracil phosphoribosyltransferase, EC 2.4.2.9
   5-Phospho-alpha-D-ribose 1-diphosphate + uracil => Diphosphate + UMP  (cytosol)
   Genes: (C1336_RS01710 or WP_002861977.1) and unknown gene
Subsystem: Nucleotide salvage pathway

1. biuret amidohydrolase
   Biuret + H2O <=> Allophanate + Ammonium  (cytosol)
   Genes: C1336_RS07145 or WP_002861002.1
2. Biuret amidohydrolase
   Biuret + H2O + H+ <=> CO2 + Ammonium + Urea  (cytosol)
   Genes: C1336_RS07145 or WP_002861002.1
Subsystem: Atrazine degradation

1. Benzamide diffusion extracellular to periplasm
   Benzamide [extracellular space] <=> Benzamide [periplasm]
Subsystem: Transport, extracellular

1. (3S)-citryl-CoA oxaloacetate-lyase (acetyl-CoA-forming)
   (3S)-Citryl-CoA <=> Acetyl-CoA + H+ + Oxaloacetate  (cytosol)
   Genes: WP_032603289.1 or C1336_RS04185
Subsystem: C5-branched dibasic acid metabolism

1. 4-Carboxymethyl-4-methylbut-2-en-1,4-olide methylmutase
   4-Methylmuconolactone <=> 3-Methylmuconolactone  (cytosol)
   Genes: WP_002861384.1
Subsystem: Toluene degradation

1. Diphosphomevalonate Decarboxylase, Cytosol
   (R)-5-Diphosphomevalonate + ATP => ADP + CO2 + Isopentenyl diphosphate + phosphate  (cytosol)
   Genes: WP_002861938.1
2. (2E,6E)-farnesyl-diphosphate diphosphate-lyase(alpha-farnesene-forming)
   Farnesyl diphosphate <=> alpha-Farnesene + Diphosphate  (cytosol)
   Genes: WP_002862274.1 or C1336_RS00230
Subsystem: Squalene and cholesterol synthesis

1. Glucose-1-phosphate cytidylyltransferase (EC 2.7.7.33)
   CTP + D-Glucose 1-phosphate + H+ <=> CDPglucose + Diphosphate  (cytosol)
   Genes: C1336_RS02380 or WP_002861858.1
2. Sucrose:sucrose 1F-beta-D-fructosyltransferase
   2 Sucrose <=> 1F-beta-D-Fructosylsucrose + D-glucose  (cytosol)
   Genes: WP_002861023.1 or WP_002862044.1 or C1336_RS07035
Subsystem: Starch and sucrose metabolism

1. glutamyl-tRNA reductase, EC 1.2.1.70
   L-Glutamyl-tRNA(Glu) + H+ + NADPH => L-Glutamate 1-semialdehyde + NADP+ + tRNA (Glu)  (cytosol)
   Genes: C1336_RS05510 or WP_002861264.1
2. Glutamyl-tRNA synthetase, EC 6.1.1.17
   ATP + L-glutamate + tRNA (Glu) => AMP + L-Glutamyl-tRNA(Glu) + Diphosphate  (cytosol)
   Genes: C1336_RS01700
Subsystem: tRNA Charging

1. geranoyl-CoA:carbon-dioxide ligase (ADP-forming)
   ATP + cis-Geranyl-CoA + Bicarbonate <=> ADP + H+ + Isohexenyl-glutaconyl-CoA + phosphate  (cytosol)
   Genes: C1336_RS00040
2. geranial:NAD+ oxidoreductase
   H2O + NAD+ + trans-Citral <=> Geranic acid + 2 H+ + NADH  (cytosol)
   Genes: WP_002861754.1 or C1336_RS02960
Subsystem: Geraniol degradation

1. [Protein]-L-serine epimerase
   Protein serine <=> [Protein]-D-serine  (cytosol)
   Genes: WP_002862287.1 or C1336_RS00140
2. ATP:protein-L-histidine N(pi)-phosphotransferase
   ATP + Protein histidine => ADP + H+ + Protein N-pros-phosphohistidine  (cytosol)
   Genes: WP_002861375.1 or C1336_RS04895
Subsystem: Histone phosphorylation

1. Methylitaconate delta2-delta3-isomerase
   Methylitaconate <=> 2,3-Dimethylmaleate  (cytosol)
   Genes: WP_002861504.1
Subsystem: Nicotine degradation

1. cis-2-Methyl-5-isopropylhexa-2,5-dienal dehydrogenase
   cis-2-Methyl-5-isopropylhexa-2,5-dienal + H2O + NAD+ <=> cis-2-Methyl-5-isopropylhexa-2,5-dienoic acid + 2 H+ + NADH  (cytosol)
   Genes: WP_002861754.1 or C1336_RS02960
2. trans-2-Methyl-5-isopropylhexa-2,5-dienal dehydrogenase
   H2O + NAD+ + trans-2-Methyl-5-isopropylhexa-2,5-dienal <=> 2 H+ + NADH + trans-2-Methyl-5-isopropylhexa-2,5-dienoic acid  (cytosol)
   Genes: C1336_RS02960 or WP_002861754.1
Subsystem: Limonene and pinene degradation

1. Spore photoproduct lyase (EC 4.1.99.-)
   2-Methylnaphthalene + Fumarate => Naphthyl-2-methyl-succinic acid  (cytosol)
   Genes: WP_002861282.1
Subsystem: Naphthalene degradation

1. (Z)-phenylacetaldehyde-oxime hydro-lyase
   (Z)-Phenylacetaldehyde oxime <=> Benzyl cyanide + H2O  (cytosol)
   Genes: WP_002861602.1 or C1336_RS03800
Subsystem: Cyanoamino acid metabolism

1. Inorganic Diphosphatase, EC 3.6.1.1
   H2O + Diphosphate => H+ + 2 phosphate  (cytosol)
   Genes: WP_002855031.1 or C1336_RS05105
Subsystem: Oxidative phosphorylation

1. Sedoheptulose 1,7-bisphosphate 1-phosphohydrolase
   H2O + Sedoheptulose 1,7-bisphosphate => phosphate + Sedoheptulose 7-phosphate  (cytosol)
   Genes: C1336_RS00420
Subsystem: Carbon fixation in photosynthetic organisms

1. S-Adenosyl-L-methionine:unsaturated-phospholipid methyltransferase
   S-Adenosyl-L-methionine + Phospholipid olefinic fatty acid <=> S-Adenosyl-L-homocysteine + H+ + Phospholipid methylene fatty acid  (cytosol)
   Genes: C1336_RS06575
Subsystem: Isoquinoline alkaloid biosynthesis

1. Selenophosphate Synthase, EC 2.7.9.3
   ATP + H2O + Selenide => AMP + phosphate + Selenophosphate  (cytosol)
   Genes: C1336_RS00795
Subsystem: Selenoamino acid metabolism

1. Alcohol Dehydrogenase Bile Acid Biosynthesis
   NAD+ + 5beta-cholestane-3alpha,7alpha,26-triol <=> H+ + NADH + 3alpha,7alpha-dihydroxy-5beta-cholestan-26-al  (cytosol)
   Genes: C1336_RS00625
Subsystem: Bile acid synthesis